iMM904_NADcorrected_1127_FTHFLm_YPEtoh (tlawrence3/Tasmanian-Devil): Folate Metabolism
Organism: Saccharomyces cerevisiae S288C
22 reactions and 17 genes.

1. 4 amino 4 deoxychorismate synthase (ADCS), EC 2.6.1.85
   chorismate + L_Glutamine → 4 amino 4 deoxychorismate + L_Glutamate  (cytoplasm)
   Genes: ABZ1

2. 4 aminobenzoate synthase (ADCL), EC 4.1.3.38
   4 amino 4 deoxychorismate → 4_Aminobenzoate + H + Pyruvate  (cytoplasm)
   Genes: ABZ2

3. dihydrofolate synthase (DHFS), EC 6.3.2.12, 6.3.2.17
   ATP + Dihydropteroate + L_Glutamate → ADP + 7 8 Dihydrofolate + H + Phosphate  (cytoplasm)

4. dihydrofolate reductase irreversible (DHFRi)
   7 8 Dihydrofolate + H + Nicotinamide adenine dinucleotide phosphate reduced → NADP+ + 5 6 7 8 Tetrahydrofolate  (cytoplasm)
   Genes: DFR1

5. formate tetrahydrofolate ligase (FTHFLi), EC 6.3.4.3
   ATP + Formate + 5 6 7 8 Tetrahydrofolate → 10_Formyltetrahydrofolate + ADP + Phosphate  (cytoplasm)
   Genes: ADE3

6. methenyltetrahydrofolate cyclohydrolase (MTHFC), EC 1.5.1.15, 3.5.4.9
   H2O + 5 10 Methenyltetrahydrofolate ⇌ 10_Formyltetrahydrofolate + H  (cytoplasm)
   Genes: ADE3

7. dihydroneopterin aldolase (DHNPAm)
   Dihydroneopterin → 2 Amino 4 hydroxy 6 hydroxymethyl 7 8 dihydropteridine + Glycolaldehyde + H  (mitochondrion)
   Genes: FOL1

8. dihydropteroate synthase mitochondrial (DHPSm)
   2 Amino 4 hydroxy 6 hydroxymethyl 7 8 dihydropteridine + 4_Aminobenzoate → Dihydropteroate + H2O  (mitochondrion)
   Genes: FOL1

9. 2 amino 4 hydroxy 6 hydroxymethyldihydropteridine diphosphokinase mitochondrial (HPPKm)
   2 Amino 4 hydroxy 6 hydroxymethyl 7 8 dihydropteridine + ATP → 2 Amino 4 hydroxy 6 hydroxymethyl 7 8 dihydropteridine diphosphate + AMP + H  (mitochondrion)
   Genes: FOL1

10. dihydropteroate synthase mitochondrial (FOLD3m), EC 2.5.1.15
   2 Amino 4 hydroxy 6 hydroxymethyl 7 8 dihydropteridine diphosphate + 4_Aminobenzoate → Dihydropteroate + Diphosphate  (mitochondrion)
   Genes: FOL1

11. formate tetrahydrofolate ligase mitochondrial irreversible (FTHFLmi), EC 6.3.4.3
   ATP + Formate + 5 6 7 8 Tetrahydrofolate ⇌ 10_Formyltetrahydrofolate + ADP + Phosphate  (mitochondrion)
   Genes: MIS1

12. methenyltetrahydrifikate cyclohydrolase mitochondrial (MTHFCm), EC 1.5.1.15, 3.5.4.9
   H2O + 5 10 Methenyltetrahydrofolate ⇌ 10_Formyltetrahydrofolate + H  (mitochondrion)
   Genes: MIS1

13. GTP cyclohydrolase I (GTPCI), EC 3.5.4.16
   GTP + H2O → 2 Amino 4 hydroxy 6 erythro 1 2 3 trihydroxypropyl dihydropteridine triphosphate + Formate + H  (cytoplasm)
   Genes: FOL2

14. alkaline phosphatase Dihydroneopterin (AKP1), EC 3.1.3.1
   2 Amino 4 hydroxy 6 erythro 1 2 3 trihydroxypropyl dihydropteridine triphosphate + 3 H2O → Dihydroneopterin + 2 H + 3 Phosphate  (cytoplasm)
   Genes: PHO8

15. Dihydroneopterin triphosphate pyrophosphatase (DNTPPA), EC 3.6.1.67
   2 Amino 4 hydroxy 6 erythro 1 2 3 trihydroxypropyl dihydropteridine triphosphate + H2O → Dihydroneopterin_monophosphate + H + Diphosphate  (cytoplasm)

16. Dihydroneopterin monophosphate dephosphorylase (DNMPPA), EC 3.6.1, 3.6.1.-
   Dihydroneopterin_monophosphate + H2O → Dihydroneopterin + Phosphate  (cytoplasm)
   Genes: GET3

17. methylenetetrahydrofolate dehydrogenase NADP (MTHFD), EC 1.5.1.5
   5 10 Methylenetetrahydrofolate + NADP+ ⇌ 5 10 Methenyltetrahydrofolate + Nicotinamide adenine dinucleotide phosphate reduced  (cytoplasm)
   Genes: ADE3

18. methylenetetrahydrofolate dehydrogenase NAD (MTHFD2i), EC 1.5.1.15
   5 10 Methylenetetrahydrofolate + NAD+ → 5 10 Methenyltetrahydrofolate + Nicotinamide adenine dinucleotide reduced  (cytoplasm)
   Genes: MTD1

19. methylenetetrahydrofolate dehydrogenase NADP mitochondrial (MTHFDm), EC 1.5.1.5
   5 10 Methylenetetrahydrofolate + NADP+ ⇌ 5 10 Methenyltetrahydrofolate + Nicotinamide adenine dinucleotide phosphate reduced  (mitochondrion)
   Genes: MIS1

20. tetrahydrofolate aminomethyltransferase mitochondrial (THFATm), EC 2.1.2.10
   H2O + 5 10 Methenyltetrahydrofolate → 5_Formyltetrahydrofolate + H  (mitochondrion)
   Genes: GCV1 and GCV2 and GCV3 and (PDB1 and PDA1)

21. 5 formethyltetrahydrofolate cyclo ligase mitochondrial (FTHFCLm), EC 6.3.3.2
   5_Formyltetrahydrofolate + ATP → ADP + 5 10 Methenyltetrahydrofolate + Phosphate  (mitochondrion)

22. 5 10 methylenetetrahydrofolatereductase NADPH (MTHFR3), EC 1.5.1.20
   2 H + 5 10 Methylenetetrahydrofolate + Nicotinamide adenine dinucleotide phosphate reduced → 5_Methyltetrahydrofolate + NADP+  (cytoplasm)
   Genes: MET12 or MET13

Genes: ABZ2, ABZ1, PHO8, DFR1, FOL1, GET3, ADE3, MIS1, FOL2, MTD1, MET12, MET13, GCV1, GCV2, GCV3, PDB1, PDA1